Organism: Saccharomyces cerevisiae S288C
Source: YMDB

Proteins
Probable 1-acyl-sn-glycerol-3-phosphate acyltransferase (SLC1, YDL052C, P33333); Glycerol-3-phosphate O-acyltransferase 1 (GPT1, YBL011W, P32784); Glycerol-3-phosphate O-acyltransferase 2 (GPT2, YKR067W, P36148); Lysophospholipid acyltransferase (ALE1, YOR175C, Q08548); CDP-diacylglycerol--glycerol-3-phosphate 3-phosphatidyltransferase (PGS1, YCL004W, P25578); Phosphatidate cytidylyltransferase (CDS1, YBR029C, P38221); Cardiolipin synthase (CRD1, YDL142C, Q07560); Lipase 5 (TGL5, YOR081C, Q12043); Lipase 4 (TGL4, YKR089C, P36165); Phosphatidylglycerophosphatase GEP4, mitochondrial (GEP4, YHR100C, P38812); Taz1p (N1NWI7); Cld1p (N1P9W4); Mitochondrial distribution and morphology protein 35 (MDM35, YKL053C-A, O60200); Mitochondrial distribution and morphology protein 10 (MDM10, YAL010C, P18409); Maintenance of mitochondrial morphology protein 1 (MMM1, YLL006W, P41800); Mitochondrial distribution and morphology protein 34 (MDM34, YGL219C, P53083); Phosphatidate cytidylyltransferase, mitochondrial (TAM41, YGR046W, P53230); Protein UPS1, mitochondrial (UPS1, YLR193C, Q05776); Lysophosphatidic acid:oleoyl-CoA acyltransferase 1 (LOA1, YPR139C, Q06508); Mitochondrial distribution and morphology protein 12 (MDM12, YOL009C, Q92328)

Metabolites
Coenzyme A; Glycerol 3-phosphate; Pyrophosphate; LPA(16:0/0:0); Cytidine triphosphate; Palmityl-CoA; Dihydroxyacetone phosphate; Cytidine monophosphate; NADPH; NADP; hexadec-2-enoyl-CoA; palmitoyl-CoA; hydron; water; phosphate; PA(16:0/16:1(9Z)); CL(15:0/15:1(9Z)/16:1(9Z)/22:0); 1-MLCL(0:0/15:0/15:1(9Z)/16:1(9Z)); 2-MLCL(15:0/15:1(9Z)/16:1(9Z)/0:0); CDP-DG(15:0/15:1(9Z)); CDP-DG(16:1(9Z)/22:0); PA(15:0/15:1(9Z)); PGP(15:0/15:1(9Z)); PG(15:0/15:1(9Z)); Glycerone phosphate

Reactions of these enzymes among the pathway's metabolites
1. PA(15:0/15:1(9Z)) + Hydrogen Ion + Cytidine triphosphate => Pyrophosphate + CDP-DG(15:0/15:1(9Z)); enzyme: Phosphatidate cytidylyltransferase (CDS1), Phosphatidate cytidylyltransferase, mitochondrial (TAM41)
2. CDP-DG(15:0/15:1(9Z)) + Glycerol 3-phosphate => PGP(15:0/15:1(9Z)) + Hydrogen Ion + Cytidine monophosphate; enzyme: CDP-diacylglycerol--glycerol-3-phosphate 3-phosphatidyltransferase (PGS1)
3. PGP(15:0/15:1(9Z)) + Water => Phosphate + PG(15:0/15:1(9Z)); enzyme: Phosphatidylglycerophosphatase GEP4, mitochondrial (GEP4)
4. PG(15:0/15:1(9Z)) + CDP-DG(16:1(9Z)/22:0) => Cytidine monophosphate + Hydrogen Ion + CL(15:0/15:1(9Z)/16:1(9Z)/22:0); enzyme: Cardiolipin synthase (CRD1)
5. CL(15:0/15:1(9Z)/16:1(9Z)/22:0) => 1-MLCL(0:0/15:0/15:1(9Z)/16:1(9Z)); enzyme: Cld1p (N1P9W4)
6. 2-MLCL(15:0/15:1(9Z)/16:1(9Z)/0:0) => CL(15:0/15:1(9Z)/16:1(9Z)/22:0); enzyme: Taz1p (N1NWI7)

Pathway: Cardiolipin Biosynthesis CL(15:0/15:1(9Z)/16:1(9Z)/22:0) (PW011678)